One subsystem of SRR9222231.asm1 (Gibbons-Lab/2021_microbiome_course_data), a genome-scale metabolic model of an organism or community that the file does not name: 4 reactions and 5 genes.
The model file names no subsystems; reactions are grouped by the subsystem or pathway that their identifiers have in BiGG, VMH, KEGG or MetaCyc, so a group may be only a fragment of its pathway.

1. FMN reductase  NADPH dependent
   FMN C17H19N4O9P + H+ + NADPH -> Flavin mononucleotide reduced C17H21N4O9P + NADP+  (cytosol)
   MetaNetX MNXR99608

2. Menaquinol oxidase  71 protons
   2 H+ [cytosol] + Menaquinol 7 [cytosol] + 0.5 O2 [cytosol] -> H2O [cytosol] + 2 H+ [extracellular space] + Menaquinone 7 [cytosol]
   Genes: k79_26_95 and k79_26_96
   MetaNetX MNXR97037

3. NADH dehydrogenase  Menaquinone 7  no proton
   H+ + Menaquinone 7 + NADH -> Menaquinol 7 + NAD+  (cytosol)
   Genes: k79_112_78
   Rhea 35559, 35560; MetaNetX MNXR101871

4. Nitrate reductase
   2 H+ [cytosol] + Menaquinol 7 [cytosol] + Nitrate [cytosol] -> H2O [cytosol] + 2 H+ [extracellular space] + Menaquinone 7 [cytosol] + Nitrite [cytosol]
   Genes: k79_48_16 or (k79_26_86 and k79_48_16)
   MetaNetX MNXR102059

Subsystem: Membrane bioenergetics